Cardiolipin Biosynthesis CL(a-13:0/i-17:0/i-18:0/a-21:0) (SMP0047088, PW047994)

Organism: Homo sapiens
Category: Disease

Description:
Cardiolipin (CL) is an important component of the inner mitochondrial membrane where it constitutes about 20% of the total lipid composition. It is essential for the optimal function of numerous enzymes that are involved in mitochondrial energy metabolism. (Wikipedia) Cardiolipin biosynthesis occurs mainly in the mitochondria, but there also exists an alternative synthesis route for CDP-diacylglycerol that takes place in the endoplasmic reticulum. This second route may supplement this pathway. All membrane-localized enzymes are coloured dark green in the image. First, dihydroxyacetone phosphate (or glycerone phosphate) from glycolysis is used by the cytosolic enzyme glycerol-3-phosphate dehydrogenase [NAD(+)] to synthesize sn-glycerol 3-phosphate. Second, the mitochondrial outer membrane enzyme glycerol-3-phosphate acyltransferase esterifies an acyl-group to the sn-1 position of sn-glycerol 3-phosphate to form 1-acyl-sn-glycerol 3-phosphate (lysophosphatidic acid or LPA). Third, the enzyme 1-acyl-sn-glycerol-3-phosphate acyltransferase converts LPA into phosphatidic acid (PA or 1,2-diacyl-sn-glycerol 3-phosphate) by esterifying an acyl-group to the sn-2 position of the glycerol backbone. PA is then transferred to the inner mitochondrial membrane to continue cardiolipin synthesis. Fourth, magnesium-dependent phosphatidate cytidylyltransferase catalyzes the conversion of PA into CDP-diacylglycerol. Fifth, CDP-diacylglycerol--glycerol-3-phosphate 3-phosphatidyltransferase synthesizes phosphatidylglycerophosphate (PGP). Sixth, phosphatidylglycerophosphatase and protein-tyrosine phosphatase dephosphorylates PGP to form phosphatidylglycerol (PG). Last, cardiolipin synthase catalyzes the synthesis of cardiolipin by transferring a phosphatidyl group from a second CDP-diacylglycerol to PG. It requires a divalent metal cation cofactor. Newly synthesized cardiolipins undergo remodeling, a process carried out by the enzyme tafazzin. A mutated tafazzin gene disrupts this post-synthetic remodeling and causes Barth syndrome (BTHS), an X-linked human disease (PMID: 16973164). BTHS patients seem to lack acyl specificity and consequently, many potential cardiolipin species can exist (PMID: 16226238).

Reactions and transport:
1. NADH + Dihydroxyacetone phosphate + Hydrogen Ion => NAD + Glycerol 3-phosphate; enzyme: Glycerol-3-phosphate dehydrogenase [NAD(+)], cytoplasmic (GPD1)
2. Anteisotridecanoyl-CoA + Glycerol 3-phosphate => Coenzyme A + LPA(a-13:0/0:0); enzyme: Glycerol-3-phosphate acyltransferase 1, mitochondrial (GPAM)
3. Isoheptadecanoyl-CoA + LPA(a-13:0/0:0) => Coenzyme A + PA(a-13:0/i-17:0); enzyme: 1-acyl-sn-glycerol-3-phosphate acyltransferase epsilon (AGPAT5)
4. Cytidine triphosphate + PA(a-13:0/i-17:0) => CDP-DG(a-13:0/i-17:0) + Pyrophosphate; enzyme: Phosphatidate cytidylyltransferase 2 (CDS2); EC 2.7.7.41
5. CDP-DG(a-13:0/i-17:0) + Glycerol 3-phosphate => Cytidine monophosphate + PGP(a-13:0/i-17:0); enzyme: CDP-diacylglycerol--glycerol-3-phosphate 3-phosphatidyltransferase, mitochondrial (PGS1); EC 2.7.8.5
6. Water + PGP(a-13:0/i-17:0) => Phosphate + PG(a-13:0/i-17:0); enzyme: Phosphatidylglycerophosphatase and protein-tyrosine phosphatase 1 (PTPMT1)
7. CDP-DG(i-18:0/a-21:0) + PG(a-13:0/i-17:0) => Cytidine monophosphate + CL(a-13:0/i-17:0/i-18:0/a-21:0); enzyme: Cardiolipin synthase (CRLS1)

Linked pathways:
Glycolysis via Dihydroxyacetone phosphate

Proteins:
Phosphatidate cytidylyltransferase 2 (CDS2, O95674); Cardiolipin synthase (CRLS1, Q9UJA2); CDP-diacylglycerol--glycerol-3-phosphate 3-phosphatidyltransferase, mitochondrial (PGS1, Q32NB8); Glycerol-3-phosphate acyltransferase 1, mitochondrial (GPAM, Q9HCL2); Glycerol-3-phosphate dehydrogenase [NAD(+)], cytoplasmic (GPD1, P21695); Phosphatidylglycerophosphatase and protein-tyrosine phosphatase 1 (PTPMT1, Q8WUK0); 1-acyl-sn-glycerol-3-phosphate acyltransferase epsilon (AGPAT5, Q9NUQ2)

Metabolites:
Anteisotridecanoyl-CoA; CDP-DG(a-13:0/i-17:0); CDP-DG(i-18:0/a-21:0); CL(a-13:0/i-17:0/i-18:0/a-21:0); Coenzyme A; Cytidine monophosphate; Cytidine triphosphate; Dihydroxyacetone phosphate; Glycerol 3-phosphate; Hydrogen Ion; Isoheptadecanoyl-CoA; LPA(a-13:0/0:0); NAD; NADH; PA(a-13:0/i-17:0); PG(a-13:0/i-17:0); PGP(a-13:0/i-17:0); Phosphate; Pyrophosphate; Water

References:
PMID 16678169, PMID 21173190, PMID 22409430, PMID 18238778, PMID 16460752, PMID 24549054, PMID 7772607, PMID 14702039, PMID 17974005